# Metabolic pathways - Bacillus sp. S3 (part 4 of 8)
KEGG pathway baca01100
Organism: Bacillus sp. S3 (Prokaryotes > Bacteria > Bacilli > Bacillus)
The steps and any description are KEGG's general ones. This genome's genes are matched to them by orthology.

Lipoic acid biosynthesis, animals and bacteria, octanoyl-ACP => dihydrolipoyl-H => dihydrolipoyl-E2 (module M00883, complete in this genome):
2. [Glycine cleavage system H]-N6-octanoyl-L-lysine <=> Dihydrolipoylprotein. [Glycine cleavage system H]-N6-octanoyl-L-lysine + [Fe-S] cluster scaffold protein carrying a [4Fe-4S]2+ cluster + 2 S-Adenosyl-L-methionine + 2 Reduced [2Fe-2S] ferredoxin + 8 H+ <=> Dihydrolipoylprotein + [Fe-S] cluster scaffold protein + 2 Hydrogen sulfide + 4 Fe2+ + 2 L-Methionine + 2 5'-Deoxyadenosine + 2 Oxidized [2Fe-2S] ferredoxin (R12424, EC 2.8.1.8). Catalysed by lipoyl synthase: lipA (FAY30_19800).
3. Dihydrolipoylprotein <=> Enzyme N6-(dihydrolipoyl)lysine. Dihydrolipoylprotein + Lipoyl-carrier protein E2 <=> Glycine cleavage system H + Enzyme N6-(dihydrolipoyl)lysine (R12432, EC 2.3.1.204). Catalysed by lipoyl-[GcvH]:protein N-lipoyltransferase: FAY30_25230.

Cysteine biosynthesis, serine => cysteine (module M00021, complete in this genome):
1. L-Serine <=> O-Acetyl-L-serine. L-Serine + Acetyl-CoA <=> O-Acetyl-L-serine + CoA (R00586, EC 2.3.1.30). Catalysed by serine O-acetyltransferase: cysE (FAY30_00525).
2. O-Acetyl-L-serine + Hydrogen sulfide <=> L-Cysteine. O-Acetyl-L-serine + Hydrogen sulfide <=> L-Cysteine + Acetate (R00897, EC 2.5.1.47). Catalysed by cysteine synthase: cysK (FAY30_00425), cysK (FAY30_12395).

Phosphate acetyltransferase-acetate kinase pathway, acetyl-CoA => acetate (module M00579, complete in this genome):
1. Acetyl-CoA <=> Acetyl phosphate. Acetyl-CoA + Orthophosphate <=> CoA + Acetyl phosphate (R00230, EC 2.3.1.8). Catalysed by phosphate acetyltransferase: pta (FAY30_25235); putative phosphotransacetylase: pduL (FAY30_13325), pduL (FAY30_21535).
2. Acetyl phosphate <=> Acetate. ATP + Acetate <=> ADP + Acetyl phosphate (R00315, EC 2.7.2.1). Catalysed by acetate kinase: FAY30_18410.

UDP-GlcA/GalA biosynthesis, UDP-Glc => UDP-GlcA => UDP-GalA (module M00999, complete in this genome):
1. UDP-glucose <=> UDP-glucuronate. UDP-glucose + H2O + 2 NAD+ <=> UDP-glucuronate + 2 NADH + 2 H+ (R00286, EC 1.1.1.22). Catalysed by UDPglucose 6-dehydrogenase: FAY30_20980, FAY30_24310.
2. UDP-glucuronate <=> UDP-D-galacturonate (R01385, EC 5.1.3.6). Catalysed by UDP-glucuronate 4-epimerase: FAY30_24305, FAY30_25565.

UDP-ManNAcA biosynthesis, UDP-GlcNAc => UDP-ManNAcA (module M01014, complete in this genome):
1. UDP-N-acetyl-alpha-D-glucosamine <=> UDP-N-acetyl-D-mannosamine (R00420, EC 5.1.3.14). Catalysed by UDP-N-acetylglucosamine 2-epimerase (non-hydrolysing): FAY30_21055, FAY30_24440.
2. UDP-N-acetyl-D-mannosamine <=> UDP-N-acetyl-D-mannosaminouronate. UDP-N-acetyl-D-mannosamine + 2 NAD+ + H2O <=> UDP-N-acetyl-D-mannosaminouronate + 2 NADH + 2 H+ (R03317, EC 1.1.1.336). Catalysed by UDP-N-acetyl-D-mannosaminuronic acid dehydrogenase: FAY30_24470.

Reductive citrate cycle (Arnon-Buchanan cycle) (module M00173, partly present):
1. Acetyl-CoA <=> Pyruvate. Reaction R01196 (FAY30_08100, FAY30_13635, FAY30_08095, FAY30_13630, vorB, FAY30_09425, FAY30_06760, FAY30_09430), as in the alternative to steps 1-3 of module M00307.
2. Pyruvate <=> Phosphoenolpyruvate. ATP + Pyruvate + Orthophosphate <=> AMP + Phosphoenolpyruvate + Diphosphate (R00206, EC 2.7.9.1). Catalysed by pyruvate, orthophosphate dikinase: FAY30_14315.
3. Phosphoenolpyruvate <=> Oxaloacetate. Orthophosphate + Oxaloacetate <=> H2O + Phosphoenolpyruvate + CO2 (R00345, EC 4.1.1.31). Catalysed by phosphoenolpyruvate carboxylase: FAY30_07970.
  Alternative to steps 2-3: Pyruvate <=> Oxaloacetate. ATP + Pyruvate + HCO3- <=> ADP + Orthophosphate + Oxaloacetate (R00344, EC 6.4.1.1). Catalysed by pyruvate carboxylase: pyc (FAY30_08495).
4. Oxaloacetate <=> (S)-Malate. Reaction R00342 (mdh), as in step 7 of module M00011.
5. (S)-Malate <=> Fumarate. Reaction R01082 (FAY30_06085, fumC), as in step 6 of module M00011.
6. Fumarate <=> Succinate. Reaction R02164 (sdhA, sdhB), as in step 5 of module M00011.
7. Succinate <=> Succinyl-CoA. Reaction R00405 (sucD, sucC, FAY30_11800), as in step 4 of module M00011.
8. Succinyl-CoA <=> 2-Oxoglutarate. Reaction R01197 (vorB, FAY30_09425, FAY30_06760, FAY30_09430, FAY30_06750, FAY30_06765), as in the alternative to steps 1-2 of module M00011.
9. 2-Oxoglutarate <=> Isocitrate. Reaction R00267 (FAY30_18275), as in step 3 of module M00010.
10. Isocitrate <=> cis-Aconitate. Reaction R01900 (acnA), as in step 2 of module M00010.
11. cis-Aconitate <=> Citrate. Reaction R01325 (acnA), as in step 2 of module M00010.
12. Citrate <=> (3S)-Citryl-CoA. Reaction R01322. No gene is listed for this step.
13. (3S)-Citryl-CoA <=> Oxaloacetate + Acetyl-CoA. Reaction R00354. No gene is listed for this step.

Heme biosynthesis, plants and bacteria, glutamate => heme (module M00121, partly present):
1. L-Glutamate <=> L-Glutamyl-tRNA(Glu). tRNA(Glu) + L-Glutamate + ATP <=> L-Glutamyl-tRNA(Glu) + Diphosphate + AMP (R05578, EC 6.1.1.24). Catalysed by nondiscriminating glutamyl-tRNA synthetase: FAY30_00520.
2. L-Glutamyl-tRNA(Glu) <=> (S)-4-Amino-5-oxopentanoate. Reaction R04109 (FAY30_17950), as in step 1 of module M00926.
3. (S)-4-Amino-5-oxopentanoate <=> 5-Aminolevulinate. Reaction R02272 (FAY30_06430, hemL), as in step 2 of module M00926.
4. 5-Aminolevulinate <=> Porphobilinogen. Reaction R00036 (hemB), as in step 3 of module M00926.
5. Porphobilinogen <=> Hydroxymethylbilane. Reaction R00084 (hemC), as in step 4 of module M00926.
6. Hydroxymethylbilane <=> Uroporphyrinogen III. Reaction R03165 (FAY30_17935, cobA), as in step 5 of module M00926.
7. Uroporphyrinogen III <=> Coproporphyrinogen III. Reaction R03197 (hemE), as in step 6 of module M00926.
8. Coproporphyrinogen III <=> Protoporphyrinogen IX. Coproporphyrinogen III + 2 S-Adenosyl-L-methionine <=> Protoporphyrinogen IX + 2 CO2 + 2 L-Methionine + 2 5'-Deoxyadenosine (R06895, EC 1.3.98.3). Catalysed by oxygen-independent coproporphyrinogen III oxidase: FAY30_07090, FAY30_17310.
9. Protoporphyrinogen IX <=> Protoporphyrin. Protoporphyrinogen IX + 3 Oxygen <=> Protoporphyrin + 3 Hydrogen peroxide (R03222, EC 1.3.3.4). Catalysed by protoporphyrinogen/coproporphyrinogen III oxidase: hemY. Alternatively: Protoporphyrinogen IX + 3 Quinone <=> Protoporphyrin + 3 Hydroquinone (R09489, EC 1.3.5.3). Catalysed by menaquinone-dependent protoporphyrinogen oxidase: FAY30_11185.
10. Protoporphyrin <=> Heme. Protoporphyrin + Fe2+ <=> Heme + 2 H+ (R00310, EC 4.98.1.1). Catalysed by protoporphyrin/coproporphyrin ferrochelatase: hemH.

Pentose phosphate pathway (Pentose phosphate cycle) (module M00004, partly present):
1. beta-D-Glucose 6-phosphate <=> D-Glucono-1,5-lactone 6-phosphate. beta-D-Glucose 6-phosphate + NADP+ <=> D-Glucono-1,5-lactone 6-phosphate + NADPH + H+ (R02736, EC 1.1.1.363, 1.1.1.49). Catalysed by glucose-6-phosphate 1-dehydrogenase: FAY30_16480. Alternatively: beta-D-Glucose 6-phosphate + NAD+ <=> D-Glucono-1,5-lactone 6-phosphate + NADH + H+ (R10907, EC 1.1.1.363). Catalysed by glucose-6-phosphate 1-dehydrogenase: FAY30_16480.
2. D-Glucono-1,5-lactone 6-phosphate <=> 6-Phospho-D-gluconate. D-Glucono-1,5-lactone 6-phosphate + H2O <=> 6-Phospho-D-gluconate (R02035, EC 3.1.1.31). Catalysed by 6-phosphogluconolactonase: FAY30_19375.
3. 6-Phospho-D-gluconate <=> D-Ribulose 5-phosphate. Reaction R01528 or R10221. No gene is listed for this step.
4. D-Ribulose 5-phosphate <=> D-Xylulose 5-phosphate. Reaction R01529 (FAY30_08960, rpe), as in step 4 of module M00007.
5. From the product of step 3: D-Ribulose 5-phosphate <=> D-Ribose 5-phosphate. Reaction R01056 (rpiA, FAY30_13295, rpiB), as in step 5 of module M00007.
6. D-Ribose 5-phosphate + D-Xylulose 5-phosphate <=> Sedoheptulose 7-phosphate + D-Glyceraldehyde 3-phosphate. Reaction R01641 (tkt), as in step 3 of module M00007.
7. Sedoheptulose 7-phosphate + D-Glyceraldehyde 3-phosphate <=> D-Erythrose 4-phosphate + D-Fructose 6-phosphate. Reaction R08575 (fsa), as in step 2 of module M00007.
8. D-Erythrose 4-phosphate + D-Xylulose 5-phosphate <=> D-Fructose 6-phosphate + D-Glyceraldehyde 3-phosphate. Reaction R01067 (tkt), as in step 1 of module M00007.
9. D-Fructose 6-phosphate <=> alpha-D-Glucose 6-phosphate. Reaction R13199 (FAY30_19615), as in step 2 of module M00001.
10. alpha-D-Glucose 6-phosphate <=> beta-D-Glucose 6-phosphate (R02739, EC 5.3.1.9). Catalysed by glucose-6-phosphate isomerase: FAY30_19615.

Lysine biosynthesis, succinyl-DAP pathway, aspartate => lysine (module M00016, partly present):
1. L-Aspartate <=> 4-Phospho-L-aspartate. Reaction R00480 (dapG, FAY30_14730, FAY30_18065), as in step 1 of module M00525.
2. 4-Phospho-L-aspartate <=> L-Aspartate 4-semialdehyde. Reaction R02291 (asd), as in step 2 of module M00525.
3. L-Aspartate 4-semialdehyde <=> (2S,4S)-4-Hydroxy-2,3,4,5-tetrahydrodipicolinate. Reaction R10147 (dapA), as in step 3 of module M00525.
4. (2S,4S)-4-Hydroxy-2,3,4,5-tetrahydrodipicolinate <=> 2,3,4,5-Tetrahydrodipicolinate. Reaction R04198 (FAY30_15890), as in step 4 of module M00525. Alternatively: Reaction R04199 (FAY30_15890), as in step 4 of module M00525.
5. 2,3,4,5-Tetrahydrodipicolinate <=> N-Succinyl-2-L-amino-6-oxoheptanedioate. Reaction R04365. No gene is listed for this step.
6. N-Succinyl-2-L-amino-6-oxoheptanedioate <=> N-Succinyl-LL-2,6-diaminoheptanedioate. N-Succinyl-LL-2,6-diaminoheptanedioate + 2-Oxoglutarate <=> N-Succinyl-2-L-amino-6-oxoheptanedioate + L-Glutamate (R04475, EC 2.6.1.17). Catalysed by acetylornithine/N-succinyldiaminopimelate aminotransferase: FAY30_06270.
7. N-Succinyl-LL-2,6-diaminoheptanedioate <=> LL-2,6-Diaminoheptanedioate. N-Succinyl-LL-2,6-diaminoheptanedioate + H2O <=> Succinate + LL-2,6-Diaminoheptanedioate (R02734, EC 3.5.1.18). Catalysed by succinyl-diaminopimelate desuccinylase: FAY30_01650, pepV (FAY30_18665), FAY30_22045.
8. LL-2,6-Diaminoheptanedioate <=> meso-2,6-Diaminoheptanedioate. Reaction R02735 (FAY30_15135), as in step 8 of module M00525.
9. meso-2,6-Diaminoheptanedioate <=> L-Lysine. Reaction R00451 (lysA), as in step 9 of module M00525.

Cobalamin biosynthesis, cobyrinate a,c-diamide => cobalamin (module M00122, partly present):
1. Cob(II)yrinate a,c diamide <=> Adenosyl cobyrinate a,c diamide. 2 ATP + 2 Cob(II)yrinate a,c diamide + [Reduced NADPH---hemoprotein reductase] <=> 2 Triphosphate + 2 Adenosyl cobyrinate a,c diamide + [Oxidized NADPH---hemoprotein reductase] (R12184, EC 2.5.1.17). Catalysed by cob(I)alamin adenosyltransferase: FAY30_10715.
2. Adenosyl cobyrinate a,c diamide <=> Adenosyl cobyrinate hexaamide. Adenosyl cobyrinate a,c diamide + 4 L-Glutamine + 4 ATP + 4 H2O <=> Adenosyl cobyrinate hexaamide + 4 L-Glutamate + 4 Orthophosphate + 4 ADP (R05225, EC 6.3.5.10). Catalysed by adenosylcobyric acid synthase: FAY30_10695.
3. Adenosyl cobyrinate hexaamide <=> Adenosyl cobinamide. ATP + Adenosyl cobyrinate hexaamide + (R)-1-Aminopropan-2-ol <=> ADP + Orthophosphate + Adenosyl cobinamide (R07302, EC 6.3.1.10). Catalysed by adenosylcobinamide-phosphate synthase: FAY30_10685.
4. Adenosyl cobinamide <=> Adenosyl cobinamide phosphate. Adenosyl cobinamide + ATP <=> Adenosyl cobinamide phosphate + ADP (R05221, EC 2.7.1.156). Catalysed by adenosylcobinamide kinase / adenosylcobinamide-phosphate guanylyltransferase: FAY30_10690, FAY30_10710. Alternatively: Adenosyl cobinamide + GTP <=> Adenosyl cobinamide phosphate + GDP (R06558, EC 2.7.1.156). Catalysed by adenosylcobinamide kinase / adenosylcobinamide-phosphate guanylyltransferase: FAY30_10690, FAY30_10710.
  Alternative to steps 3-4: Adenosyl cobyrinate hexaamide <=> Adenosyl cobinamide phosphate. Adenosyl cobyrinate hexaamide + D-1-Aminopropan-2-ol O-phosphate + ATP <=> Adenosyl cobinamide phosphate + ADP + Orthophosphate (R06529, EC 6.3.1.10). Catalysed by adenosylcobinamide-phosphate synthase: FAY30_10685.
5. Adenosyl cobinamide phosphate <=> Adenosine-GDP-cobinamide. Adenosyl cobinamide phosphate + GTP <=> Adenosine-GDP-cobinamide + Diphosphate (R05222, EC 2.7.7.62). Catalysed by adenosylcobinamide kinase / adenosylcobinamide-phosphate guanylyltransferase: FAY30_10690, FAY30_10710.
6. New starting compound: Dimethylbenzimidazole <=> N1-(5-Phospho-alpha-D-ribosyl)-5,6-dimethylbenzimidazole. Reaction R04148. No gene is listed for this step.
7. N1-(5-Phospho-alpha-D-ribosyl)-5,6-dimethylbenzimidazole <=> alpha-Ribazole. N1-(5-Phospho-alpha-D-ribosyl)-5,6-dimethylbenzimidazole + H2O <=> alpha-Ribazole + Orthophosphate (R04594, EC 3.1.3.73). Catalysed by alpha-ribazole phosphatase: FAY30_10705.
8. Adenosine-GDP-cobinamide + alpha-Ribazole <=> Cobamide coenzyme. Cobamide coenzyme + GMP <=> Adenosine-GDP-cobinamide + alpha-Ribazole (R05223, EC 2.7.8.26). Catalysed by adenosylcobinamide-GDP ribazoletransferase: cobS (FAY30_10700).

Pimeloyl-ACP biosynthesis, BioC-BioH pathway, malonyl-ACP => pimeloyl-ACP (module M00572, partly present):
1. Malonyl-[acyl-carrier protein] <=> Malonyl-[acp] methyl ester. Reaction R09543. No gene is listed for this step.
2. Malonyl-[acp] methyl ester <=> 3-Ketoglutaryl-[acp] methyl ester. Malonyl-[acp] methyl ester + Malonyl-[acyl-carrier protein] <=> 3-Ketoglutaryl-[acp] methyl ester + CO2 + Acyl-carrier protein (R10115, EC 2.3.1.179). Catalysed by 3-oxoacyl-[acyl-carrier-protein] synthase II: fabF.
3. 3-Ketoglutaryl-[acp] methyl ester <=> 3-Hydroxyglutaryl-[acp] methyl ester. 3-Ketoglutaryl-[acp] methyl ester + NADPH + H+ <=> 3-Hydroxyglutaryl-[acp] methyl ester + NADP+ (R10116, EC 1.1.1.100). Catalysed by 3-oxoacyl-[acyl-carrier protein] reductase: FAY30_03370, fabG, FAY30_09375, FAY30_11705, FAY30_11835, FAY30_15175, FAY30_22885, FAY30_23590, FAY30_23895, FAY30_23900, FAY30_26750.
4. 3-Hydroxyglutaryl-[acp] methyl ester <=> Enoylglutaryl-[acp] methyl ester. 3-Hydroxyglutaryl-[acp] methyl ester <=> Enoylglutaryl-[acp] methyl ester + H2O (R10117, EC 4.2.1.59). Catalysed by 3-hydroxyacyl-[acyl-carrier-protein] dehydratase: fabZ.
5. Enoylglutaryl-[acp] methyl ester <=> Glutaryl-[acp] methyl ester. Enoylglutaryl-[acp] methyl ester + NADPH + H+ <=> Glutaryl-[acp] methyl ester + NADP+ (R10118, EC 1.3.1.10). Catalysed by enoyl-[acyl-carrier protein] reductase I: fabI.
6. Glutaryl-[acp] methyl ester <=> 3-Ketopimeloyl-[acp] methyl ester. Glutaryl-[acp] methyl ester + Malonyl-[acyl-carrier protein] <=> 3-Ketopimeloyl-[acp] methyl ester + CO2 + Acyl-carrier protein (R10119, EC 2.3.1.179). Catalysed by 3-oxoacyl-[acyl-carrier-protein] synthase II: fabF.
7. 3-Ketopimeloyl-[acp] methyl ester <=> 3-Hydroxypimeloyl-[acp] methyl ester. 3-Ketopimeloyl-[acp] methyl ester + NADPH + H+ <=> 3-Hydroxypimeloyl-[acp] methyl ester + NADP+ (R10120, EC 1.1.1.100). Catalysed by 3-oxoacyl-[acyl-carrier protein] reductase: FAY30_03370, fabG, FAY30_09375, FAY30_11705, FAY30_11835, FAY30_15175, FAY30_22885, FAY30_23590, FAY30_23895, FAY30_23900, FAY30_26750.
8. 3-Hydroxypimeloyl-[acp] methyl ester <=> Enoylpimeloyl-[acp] methyl ester. 3-Hydroxypimeloyl-[acp] methyl ester <=> Enoylpimeloyl-[acp] methyl ester + H2O (R10121, EC 4.2.1.59). Catalysed by 3-hydroxyacyl-[acyl-carrier-protein] dehydratase: fabZ.
9. Enoylpimeloyl-[acp] methyl ester <=> Pimeloyl-[acyl-carrier protein] methyl ester. Enoylpimeloyl-[acp] methyl ester + NADPH + H+ <=> Pimeloyl-[acyl-carrier protein] methyl ester + NADP+ (R10122, EC 1.3.1.10). Catalysed by enoyl-[acyl-carrier protein] reductase I: fabI.
10. Pimeloyl-[acyl-carrier protein] methyl ester <=> Pimeloyl-[acyl-carrier protein]. Reaction R09725. No gene is listed for this step.

Catechol meta-cleavage, catechol => acetyl-CoA / 4-methylcatechol => propanoyl-CoA (module M00569, partly present):
1. Catechol <=> 2-Hydroxymuconate semialdehyde. Catechol + Oxygen <=> 2-Hydroxymuconate semialdehyde (R00816, EC 1.13.11.2). Catalysed by catechol 2,3-dioxygenase: FAY30_11680; catechol 2,3-dioxygenase: FAY30_03115, FAY30_09750.
2. 2-Hydroxymuconate semialdehyde <=> 2-Hydroxymuconate. Reaction R02762. No gene is listed for this step.
3. 2-Hydroxymuconate <=> gamma-Oxalocrotonate (R03966, EC 5.3.2.6). Catalysed by 4-oxalocrotonate tautomerase: FAY30_13090, FAY30_25195.
4. gamma-Oxalocrotonate <=> 2-Hydroxy-2,4-pentadienoate. Reaction R02602. No gene is listed for this step.
5. 2-Hydroxy-2,4-pentadienoate <=> 4-Hydroxy-2-oxopentanoate. 2-Hydroxy-2,4-pentadienoate + H2O <=> 4-Hydroxy-2-oxopentanoate (R02601, EC 4.2.1.80). Catalysed by 2-keto-4-pentenoate hydratase: FAY30_13095.
6. 4-Hydroxy-2-oxopentanoate <=> Pyruvate + Acetaldehyde. Acetaldehyde + Pyruvate <=> 4-Hydroxy-2-oxopentanoate (R00750, EC 4.1.3.39). Catalysed by 4-hydroxy 2-oxovalerate aldolase: FAY30_22335.
7. Acetaldehyde <=> Acetyl-CoA. Acetaldehyde + CoA + NAD+ <=> Acetyl-CoA + NADH + H+ (R00228, EC 1.2.1.10). Catalysed by acetaldehyde dehydrogenase (acetylating): FAY30_21545; acetaldehyde dehydrogenase / alcohol dehydrogenase: adhE (FAY30_07990), adhE (FAY30_13580).
8. New starting compound: 4-Methylcatechol <=> 2-Hydroxy-5-methyl-cis,cis-muconic semialdehyde. 4-Methylcatechol + Oxygen <=> 2-Hydroxy-5-methyl-cis,cis-muconic semialdehyde (R05295, EC 1.13.11.2). Catalysed by catechol 2,3-dioxygenase: FAY30_11680; catechol 2,3-dioxygenase: FAY30_03115, FAY30_09750.
9. 2-Hydroxy-5-methyl-cis,cis-muconic semialdehyde <=> 2-Hydroxy-5-methyl-cis,cis-muconate. Reaction R05353. No gene is listed for this step.
10. 2-Hydroxy-5-methyl-cis,cis-muconate <=> 2-Oxo-5-methyl-cis-muconate (R05389, EC 5.3.2.6). Catalysed by 4-oxalocrotonate tautomerase: FAY30_13090, FAY30_25195.
11. 2-Oxo-5-methyl-cis-muconate <=> 2-Hydroxy-cis-hex-2,4-dienoate. Reaction R05374. No gene is listed for this step.
12. 2-Hydroxy-cis-hex-2,4-dienoate <=> 4-Hydroxy-2-oxohexanoic acid. Reaction R05864. No gene is listed for this step.
13. 4-Hydroxy-2-oxohexanoic acid <=> Pyruvate + Propanal. Reaction R05298. No gene is listed for this step.
14. Propanal <=> Propanoyl-CoA. Propanal + NAD+ + CoA <=> Propanoyl-CoA + NADH + H+ (R09097, EC 1.2.1.87). Catalysed by propionaldehyde dehydrogenase: FAY30_13310.

Leucine degradation, leucine => acetoacetate + acetyl-CoA (module M00036, partly present):
1. L-Leucine <=> 4-Methyl-2-oxopentanoate. L-Leucine + 2-Oxoglutarate <=> 4-Methyl-2-oxopentanoate + L-Glutamate (R01090, EC 2.6.1.42). Catalysed by branched-chain amino acid aminotransferase: FAY30_03685, ilvE.
2. 4-Methyl-2-oxopentanoate + Enzyme N6-(lipoyl)lysine => [Dihydrolipoyllysine-residue (2-methylpropanoyl)transferase] S-(3-methylbutanoyl)dihydrolipoyllysine. 4-Methyl-2-oxopentanoate + Thiamin diphosphate <=> 3-Methyl-1-hydroxybutyl-ThPP + CO2 (R07601, EC 1.2.4.4). Catalysed by 2-oxoisovalerate dehydrogenase E1 component subunit alpha: FAY30_16555; 2-oxoisovalerate dehydrogenase E1 component subunit beta: FAY30_16550. Then: 3-Methyl-1-hydroxybutyl-ThPP + Enzyme N6-(lipoyl)lysine <=> [Dihydrolipoyllysine-residue (2-methylpropanoyl)transferase] S-(3-methylbutanoyl)dihydrolipoyllysine + Thiamin diphosphate (R07602, EC 1.2.4.4). Catalysed by 2-oxoisovalerate dehydrogenase E1 component subunit alpha: FAY30_16555; 2-oxoisovalerate dehydrogenase E1 component subunit beta: FAY30_16550.
3. [Dihydrolipoyllysine-residue (2-methylpropanoyl)transferase] S-(3-methylbutanoyl)dihydrolipoyllysine <=> 3-Methylbutanoyl-CoA + Enzyme N6-(dihydrolipoyl)lysine. 3-Methylbutanoyl-CoA + Enzyme N6-(dihydrolipoyl)lysine <=> CoA + [Dihydrolipoyllysine-residue (2-methylpropanoyl)transferase] S-(3-methylbutanoyl)dihydrolipoyllysine (R04097, EC 2.3.1.168). Catalysed by 2-oxoisovalerate dehydrogenase E2 component (dihydrolipoyl transacylase): FAY30_16545.
4. Enzyme N6-(dihydrolipoyl)lysine <=> Enzyme N6-(lipoyl)lysine. Reaction R07618 (lpdA), as in step 3 of module M00011.
5. From the product of step 3: 3-Methylbutanoyl-CoA <=> 3-Methylcrotonyl-CoA. 3-Methylbutanoyl-CoA + FAD <=> 3-Methylcrotonyl-CoA + FADH2 (R04095, EC 1.3.8.7). Catalysed by acyl-CoA dehydrogenase: FAY30_11880.
6. 3-Methylcrotonyl-CoA <=> 3-Methylglutaconyl-CoA. Reaction R04138. No gene is listed for this step.
7. 3-Methylglutaconyl-CoA <=> (S)-3-Hydroxy-3-methylglutaryl-CoA. Reaction R02085. No gene is listed for this step.
8. (S)-3-Hydroxy-3-methylglutaryl-CoA <=> Acetoacetate. (S)-3-Hydroxy-3-methylglutaryl-CoA <=> Acetyl-CoA + Acetoacetate (R01360, EC 4.1.3.4). Catalysed by hydroxymethylglutaryl-CoA lyase: FAY30_16410.

Thiamine biosynthesis, prokaryotes, AIR (+ DXP/glycine) => TMP/TPP (module M00895, partly present):
1. Sulfur-carrier protein <=> Adenylyl-[sulfur-carrier protein]. Sulfur-carrier protein + ATP <=> Adenylyl-[sulfur-carrier protein] + Diphosphate (R07459, EC 2.7.7.73). Catalysed by sulfur carrier protein ThiS adenylyltransferase: FAY30_13895, FAY30_25270.
2. Adenylyl-[sulfur-carrier protein] <=> Thiocarboxy-[sulfur-carrier protein]. [Enzyme]-S-sulfanylcysteine + Adenylyl-[sulfur-carrier protein] + Reduced acceptor <=> AMP + Thiocarboxy-[sulfur-carrier protein] + [Enzyme]-cysteine + Acceptor (R07461, EC 2.8.1.4). Catalysed by tRNA uracil 4-sulfurtransferase: thiI (FAY30_18465).
3. New starting compound: Glycine <=> Iminoglycine. Glycine + Oxygen <=> Iminoglycine + Hydrogen peroxide (R07463, EC 1.4.3.19). Catalysed by glycine oxidase: thiO (FAY30_13910).
4. 1-Deoxy-D-xylulose 5-phosphate + Iminoglycine + Thiocarboxy-[sulfur-carrier protein] <=> 2-[(2R,5Z)-2-Carboxy-4-methylthiazol-5(2H)-ylidene]ethyl phosphate. 1-Deoxy-D-xylulose 5-phosphate + Iminoglycine + Thiocarboxy-[sulfur-carrier protein] <=> 2-[(2R,5Z)-2-Carboxy-4-methylthiazol-5(2H)-ylidene]ethyl phosphate + Sulfur-carrier protein + 2 H2O (R10247, EC 2.8.1.10). Catalysed by thiazole synthase: FAY30_13900.
5. 2-[(2R,5Z)-2-Carboxy-4-methylthiazol-5(2H)-ylidene]ethyl phosphate <=> 2-(2-Carboxy-4-methylthiazol-5-yl)ethyl phosphate (R09977, EC 5.3.99.10). Catalysed by thiazole tautomerase (transcriptional regulator TenI): FAY30_13915.
6. New starting compound: Aminoimidazole ribotide <=> 4-Amino-2-methyl-5-(phosphooxymethyl)pyrimidine. Reaction R03472. No gene is listed for this step.
7. 4-Amino-2-methyl-5-(phosphooxymethyl)pyrimidine <=> 4-Amino-5-hydroxymethyl-2-methylpyrimidine diphosphate. Reaction R04509 (thiD), as in step 3 of module M00899.
8. 4-Amino-5-hydroxymethyl-2-methylpyrimidine diphosphate + 2-(2-Carboxy-4-methylthiazol-5-yl)ethyl phosphate <=> Thiamin monophosphate. 4-Amino-5-hydroxymethyl-2-methylpyrimidine diphosphate + 2-(2-Carboxy-4-methylthiazol-5-yl)ethyl phosphate <=> Thiamin monophosphate + Diphosphate + CO2 (R10712, EC 2.5.1.3). Catalysed by thiamine-phosphate pyrophosphorylase: FAY30_11270.
9. Thiamin monophosphate <=> Thiamin diphosphate. Reaction R00617. No gene is listed for this step.

Methylcitrate cycle (module M00982, partly present):
1. Oxaloacetate + Propanoyl-CoA <=> 2-Methylcitrate. 2-Methylcitrate + CoA <=> Propanoyl-CoA + Oxaloacetate + H2O (R00931, EC 2.3.3.5). Catalysed by 2-methylcitrate synthase: citZ.
2. 2-Methylcitrate <=> 2-Methyl-trans-aconitate. Reaction R11263. No gene is listed for this step.
3. 2-Methyl-trans-aconitate <=> (Z)-But-2-ene-1,2,3-tricarboxylate. Reaction R11264. No gene is listed for this step.
4. (Z)-But-2-ene-1,2,3-tricarboxylate <=> (2S,3R)-3-Hydroxybutane-1,2,3-tricarboxylate. (2S,3R)-3-Hydroxybutane-1,2,3-tricarboxylate <=> (Z)-But-2-ene-1,2,3-tricarboxylate + H2O (R04425, EC 4.2.1.99). Catalysed by aconitate hydratase A / 2-methylisocitrate dehydratase: acnA.
5. (2S,3R)-3-Hydroxybutane-1,2,3-tricarboxylate <=> Succinate. (2S,3R)-3-Hydroxybutane-1,2,3-tricarboxylate <=> Pyruvate + Succinate (R00409, EC 4.1.3.30). Catalysed by isocitrate/methylisocitrate lyase: aceA.
6. Succinate <=> Fumarate. Reaction R02164 (sdhA, sdhB), as in step 5 of module M00011.
7. Fumarate <=> (S)-Malate. Reaction R01082 (FAY30_06085, fumC), as in step 6 of module M00011.
8. (S)-Malate <=> Oxaloacetate. Reaction R00342 (mdh), as in step 7 of module M00011. Alternatively: Reaction R00361 (FAY30_25580), as in step 7 of module M00011.

De novo pyrimidine biosynthesis, glutamine (+ PRPP) => UMP (module M00051, partly present):
1. L-Glutamine <=> Carbamoyl phosphate. 2 ATP + L-Glutamine + HCO3- + H2O <=> 2 ADP + Orthophosphate + L-Glutamate + Carbamoyl phosphate (R00575, EC 6.3.5.5). Catalysed by carbamoyl-phosphate synthase large subunit: FAY30_01655, carB (FAY30_06280), carB (FAY30_08860); carbamoyl-phosphate synthase small subunit: FAY30_06275, carA (FAY30_08855).
2. Carbamoyl phosphate <=> N-Carbamoyl-L-aspartate. Carbamoyl phosphate + L-Aspartate <=> Orthophosphate + N-Carbamoyl-L-aspartate (R01397, EC 2.1.3.2). Catalysed by aspartate carbamoyltransferase catalytic subunit: FAY30_08845.
3. N-Carbamoyl-L-aspartate <=> (S)-Dihydroorotate. (S)-Dihydroorotate + H2O <=> N-Carbamoyl-L-aspartate (R01993, EC 3.5.2.3). Catalysed by dihydroorotase: FAY30_08850.
4. (S)-Dihydroorotate <=> Orotate. (S)-Dihydroorotate + NAD+ <=> Orotate + H+ + NADH (R01869, EC 1.3.1.14). Catalysed by dihydroorotate dehydrogenase (NAD+) catalytic subunit: FAY30_08870.
5. Orotate + 5-Phospho-alpha-D-ribose 1-diphosphate <=> Orotidine 5'-phosphate. Orotidine 5'-phosphate + Diphosphate <=> Orotate + 5-Phospho-alpha-D-ribose 1-diphosphate (R01870, EC 2.4.2.10). Catalysed by orotate phosphoribosyltransferase: FAY30_08880.
6. Orotidine 5'-phosphate <=> UMP. Orotidine 5'-phosphate <=> UMP + CO2 (R00965, EC 4.1.1.23). Catalysed by orotidine-5'-phosphate decarboxylase: pyrF (FAY30_08875).

Denitrification, nitrate => nitrogen (module M00529, partly present):
1. Nitrate <=> Nitrite. Reaction R00798 (FAY30_14895, narH, narI, napA), as in step 1 of module M00530.
  Alternative to step 1: Nitrate <=> Nitrite. Reaction R03071 (napA), as in step 1 of module M00530.
2. Nitrite <=> Nitric oxide. Nitric oxide + H2O + Ferricytochrome c <=> Nitrite + Ferrocytochrome c + H+ (R00783, EC 1.7.2.1). Catalysed by nitrite reductase (NO-forming): FAY30_21020. Alternatively: Nitric oxide + H2O + Oxidized azurin <=> Nitrite + Reduced azurin + H+ (R00785, EC 1.7.2.1). Catalysed by nitrite reductase (NO-forming): FAY30_21020.
3. Nitric oxide <=> Nitrous oxide. 2 Nitric oxide + 2 Ferrocytochrome c + 2 H+ <=> Nitrous oxide + 2 Ferricytochrome c + H2O (R00294, EC 1.7.2.5). Catalysed by nitric oxide reductase subunit B: FAY30_15690.
4. Nitrous oxide <=> Nitrogen. Nitrogen + 2 Ferricytochrome c + H2O <=> Nitrous oxide + 2 Ferrocytochrome c + 2 H+ (R02804, EC 1.7.2.4). Catalysed by nitrous-oxide reductase: nosZ (FAY30_25350).

Adenine ribonucleotide degradation, AMP => Urate (module M00958, partly present):
1. AMP <=> IMP. Reaction R00181. No gene is listed for this step.
2. IMP <=> Inosine. IMP + H2O <=> Inosine + Orthophosphate (R01126, EC 3.1.3.5). Catalysed by 2',3'-cyclic-nucleotide 2'-phosphodiesterase / 3'-nucleotidase / 5'-nucleotidase: FAY30_20695.
3. From the substrate of step 1: AMP <=> Adenosine. AMP + H2O <=> Adenosine + Orthophosphate (R00183, EC 3.1.3.5). Catalysed by 2',3'-cyclic-nucleotide 2'-phosphodiesterase / 3'-nucleotidase / 5'-nucleotidase: FAY30_20695.
4. Adenosine <=> Inosine. Adenosine + H2O <=> Inosine + Ammonia (R01560, EC 3.5.4.4). Catalysed by purine-nucleoside/S-methyl-5'-thioadenosine phosphorylase / adenosine deaminase: pgeF (FAY30_08785).
5. Inosine <=> Hypoxanthine. Inosine + Orthophosphate <=> Hypoxanthine + alpha-D-Ribose 1-phosphate (R01863, EC 2.4.2.1). Catalysed by purine-nucleoside phosphorylase: FAY30_16335; purine-nucleoside phosphorylase: deoD (FAY30_04050), deoD (FAY30_04845), deoD (FAY30_15240); purine-nucleoside/S-methyl-5'-thioadenosine phosphorylase / adenosine deaminase: pgeF.
6. Hypoxanthine <=> Xanthine. Hypoxanthine + NAD+ + H2O <=> Xanthine + NADH + H+ (R01768, EC 1.17.1.4). Catalysed by xanthine dehydrogenase molybdenum-binding subunit: FAY30_10510, FAY30_10520, FAY30_22160.
7. Xanthine <=> Urate. Xanthine + NAD+ + H2O <=> Urate + NADH + H+ (R02103, EC 1.17.1.4). Catalysed by xanthine dehydrogenase molybdenum-binding subunit: FAY30_10510, FAY30_10520, FAY30_22160.

NAD biosynthesis, tryptophan => quinolinate => NAD (module M00912, partly present):
1. L-Tryptophan <=> L-Formylkynurenine. L-Tryptophan + Oxygen <=> L-Formylkynurenine (R00678, EC 1.13.11.11). Catalysed by tryptophan 2,3-dioxygenase: kynA (FAY30_13655).
2. L-Formylkynurenine <=> L-Kynurenine. L-Formylkynurenine + H2O <=> Formate + L-Kynurenine (R01959, EC 3.5.1.9). Catalysed by arylformamidase: kynB (FAY30_05870).
3. L-Kynurenine <=> 3-Hydroxy-L-kynurenine. Reaction R01960. No gene is listed for this step.
4. 3-Hydroxy-L-kynurenine <=> 3-Hydroxyanthranilate. 3-Hydroxy-L-kynurenine + H2O <=> 3-Hydroxyanthranilate + L-Alanine (R02668, EC 3.7.1.3). Catalysed by kynureninase: kynU (FAY30_21855).
5. 3-Hydroxyanthranilate <=> 2-Amino-3-carboxymuconate semialdehyde. Reaction R02665. No gene is listed for this step.
6. 2-Amino-3-carboxymuconate semialdehyde <=> Quinolinate. Quinolinate + H2O <=> 2-Amino-3-carboxymuconate semialdehyde (R04293). Non-enzymatic.
7. Quinolinate <=> Nicotinate D-ribonucleotide. Reaction R03348 (nadC), as in step 3 of module M00115.
8. Nicotinate D-ribonucleotide <=> Deamino-NAD+. Reaction R03005 (FAY30_17395), as in step 4 of module M00115.
9. Deamino-NAD+ <=> NAD+. Reaction R00189 (nadE), as in step 5 of module M00115.

Cysteine biosynthesis, methionine => cysteine (module M00609, partly present):
1. L-Methionine <=> S-Adenosyl-L-methionine. Orthophosphate + Diphosphate + S-Adenosyl-L-methionine <=> ATP + L-Methionine + H2O (R00177, EC 2.5.1.6). Catalysed by S-adenosylmethionine synthetase: FAY30_18850.
2. S-Adenosyl-L-methionine <=> S-Adenosyl-L-homocysteine. Reaction R10404. No gene is listed for this step.
3. S-Adenosyl-L-homocysteine <=> S-Ribosyl-L-homocysteine. S-Adenosyl-L-homocysteine + H2O <=> S-Ribosyl-L-homocysteine + Adenine (R00194, EC 3.2.2.9). Catalysed by adenosylhomocysteine nucleosidase: mtnN (FAY30_17480), FAY30_21775, FAY30_23970.
4. S-Ribosyl-L-homocysteine <=> L-Homocysteine. S-Ribosyl-L-homocysteine <=> (S)-4,5-Dihydroxypentane-2,3-dione + L-Homocysteine (R01291, EC 4.4.1.21). Catalysed by S-ribosylhomocysteine lyase: FAY30_03755, FAY30_18915, FAY30_23960.
5. L-Homocysteine <=> L-Cystathionine. O-Acetyl-L-serine + L-Homocysteine <=> L-Cystathionine + Acetate (R10305, EC 2.5.1.134). Catalysed by cystathionine beta-synthase (O-acetyl-L-serine): FAY30_17475.
6. L-Cystathionine <=> L-Cysteine. L-Cystathionine + H2O <=> L-Cysteine + Ammonia + 2-Oxobutanoate (R01001, EC 4.4.1.1). Catalysed by cystathionine gamma-lyase / homocysteine desulfhydrase: FAY30_17470.

Pyrimidine deoxyribonucleotide biosynthesis, UDP => dTTP (module M00938, partly present):
1. UDP <=> dUDP. Reaction R02018 (FAY30_16860, FAY30_21505, FAY30_21510), as in step 7 of module M00053.
2. dUDP <=> dUTP. Reaction R02331 (FAY30_15985), as in step 8 of module M00053.
3. dUTP <=> dUMP. Reaction R02100. No gene is listed for this step.
4. dUMP <=> dTMP. dUMP + 5,10-Methylenetetrahydrofolate <=> Dihydrofolate + dTMP (R02101, EC 2.1.1.45). Catalysed by thymidylate synthase: FAY30_15465.
5. dTMP <=> dTDP. ATP + dTMP <=> ADP + dTDP (R02094, EC 2.7.4.9). Catalysed by dTMP kinase: FAY30_00180.
6. dTDP <=> dTTP. ATP + dTDP <=> ADP + dTTP (R02093, EC 2.7.4.6). Catalysed by nucleoside-diphosphate kinase: FAY30_15985.

Guanine ribonucleotide degradation, GMP => Urate (module M00959, partly present):
1. GMP <=> Guanosine. GMP + H2O <=> Guanosine + Orthophosphate (R01227, EC 3.1.3.5). Catalysed by 2',3'-cyclic-nucleotide 2'-phosphodiesterase / 3'-nucleotidase / 5'-nucleotidase: FAY30_20695.
2. Guanosine <=> Guanine. Guanosine + Orthophosphate <=> Guanine + alpha-D-Ribose 1-phosphate (R02147, EC 2.4.2.1). Catalysed by purine-nucleoside phosphorylase: FAY30_16335; purine-nucleoside phosphorylase: deoD; purine-nucleoside/S-methyl-5'-thioadenosine phosphorylase / adenosine deaminase: pgeF.
